TCA cycle VIII (Chlamydia) in an organism or community that the file does not name
Subsystem of filtered-Reactions.tbl (DriesClose/Validation-PaRMMoSaHN), a genome-scale metabolic model of an organism or community that the file does not name. It holds 8 reactions and 2 genes.

1. L-Aspartate:2-oxoglutarate aminotransferase, EC 2.6.1.1
   2-Oxoglutarate + L-Aspartate <=> L-Glutamate + Oxaloacetate  (cytosol)
   Genes: OCPOBL_04985

2. L-Phenylalanine:2-oxoglutarate aminotransferase, EC 2.6.1.1, 2.6.1.57, 2.6.1.27
   2-Oxoglutarate + L-Phenylalanine <=> L-Glutamate + Phenylpyruvate  (cytosol)
   Genes: OCPOBL_04985

3. L-Tyrosine:2-oxoglutarate aminotransferase, EC 2.6.1.1
   2-Oxoglutarate + L-Tyrosine <=> L-Glutamate + p-hydroxyphenylpyruvate  (cytosol)
   Genes: OCPOBL_04985

4. L-Cysteine:2-oxoglutarate aminotransferase, EC 2.6.1.1
   2-Oxoglutarate + L-Cysteine <=> L-Glutamate + Mercaptopyruvate  (cytosol)
   Genes: OCPOBL_04985

5. L-Cysteate:2-oxoglutarate aminotransferase, EC 2.6.1.1
   2-Oxoglutarate + L-Cysteate <=> L-Glutamate + 3-Sulfopyruvate  (cytosol)
   Genes: OCPOBL_04985

6. 3-Sulfino-L-alanine:2-oxoglutarate aminotransferase, EC 2.6.1.1
   2-Oxoglutarate + 3-Sulfinoalanine <=> L-Glutamate + 3-Sulfinopyruvate  (cytosol)
   Genes: OCPOBL_04985

7. L-erythro-4-Hydroxyglutamate:2-oxoglutarate aminotransferase, EC 2.6.1.1
   2-Oxoglutarate + (2S,4R)-2-amino-4-hydroxypentanedioate <=> L-Glutamate + (2R)-2-hydroxy-4-oxopentanedioate  (cytosol)
   Genes: OCPOBL_04985

8. (S)-malate hydro-lyase (fumarate-forming), EC 4.2.1.2
   L-Malate <=> H2O + Fumarate  (cytosol)
   Genes: OCPOBL_10285

Genes: OCPOBL_04985, OCPOBL_10285